One subsystem of Homo sapiens (cnapy-org/metabolic-pathway-maps), a genome-scale metabolic model of Homo sapiens: 16 reactions and 29 genes.

- ATP + L-Fucose -> ADP + L-Fucose 1-phosphate + H+ in the cytosol. Fucokinase (EC 2.7.1.52), encoded by FCSK.
- L-Fucose 1-phosphate + GTP + H+ <-> GDP-L-fucose + Diphosphate in the cytosol. Fucose-1-phosphate guanylyltransferase (EC 2.7.7.30), encoded by FPGT.
- ATP + D-Mannose -> ADP + H+ + D-Mannose 6-phosphate in the cytosol. Hexokinase (D-mannose:ATP) (EC 2.7.1.1, 2.7.1.7), encoded by HKDC1 or HK1 or HK2 or GCK or GCK or HK1 or HK1 or HK1 or HK1 or HK3 or GCK.
- D-Mannose 6-phosphate <-> D-Fructose 6-phosphate in the cytosol. Mannose-6-phosphate isomerase (EC 5.3.1.8), encoded by MPI.
- ATP + D-Fructose 6-phosphate -> ADP + D Fructose 2 6 bisphosphate + H+ in the cytosol. 6 phosphofructo 2 kinase (EC 2.7.1.105), encoded by PFKFB3 or PFKFB4 or PFKFB1 or PFKFB2.
- D Fructose 2 6 bisphosphate + H2O -> D-Fructose 6-phosphate + Phosphate in the cytosol. Fructose 2 6 bisphosphate 2 phosphatase (EC 3.1.3.46), encoded by PFKFB2 or PFKFB1 or FBP1 or PFKFB4 or PFKFB3 or FBP2.
- D-Mannose 1-phosphate <-> D-Mannose 6-phosphate in the cytosol. Phosphomannomutase (EC 5.4.2.8), encoded by PGM2 or PMM1 or PMM2.
- GDP + H+ + D-Mannose 1-phosphate -> GDP-D-mannose + Phosphate in the cytosol. Mannose-1-phosphate guanylyltransferase (GDP) (EC 2.7.7.22), encoded by GMPPB or GMPPA or GMPPA or GMPPB.
- GDP-D-mannose -> GDP-4-dehydro-6-deoxy-D-mannose + H2O in the cytosol. GDP-D-mannose dehydratase (EC 4.2.1.47), encoded by GMDS.
- GDP-4-dehydro-6-deoxy-D-mannose + H+ + Nicotinamide adenine dinucleotide phosphate - reduced -> GDP-L-fucose + Nicotinamide adenine dinucleotide phosphate in the cytosol. GDP-L-fucose synthase (EC 1.1.1.271), encoded by GFUS.
- D-Glucose + H+ + Nicotinamide adenine dinucleotide phosphate - reduced -> Nicotinamide adenine dinucleotide phosphate + D-Sorbitol in the cytosol. D sorbitol reductase (EC 1.1.1.19, 1.1.1.2, 1.1.1.21), encoded by AKR1B1 or AKR7A2 or AKR1A1 or AKR1A1.
- Nicotinamide adenine dinucleotide + D-Sorbitol -> D-Fructose + H+ + Nicotinamide adenine dinucleotide - reduced in the cytosol. D sorbitol dehydrogenase  D fructose producing (EC 1.1.1.14, 1.1.1.15), encoded by SORD.
- ATP + D-Fructose -> ADP + D-Fructose 6-phosphate + H+ in the cytosol. Hexokinase (D-fructose:ATP) (EC 2.7.1.1, 2.7.1.4), encoded by HKDC1 or GCK or HK1 or HK1 or GCK or GCK or HK1 or HK3 or HK2 or HK1 or HK1.
- ATP + D-Fructose -> ADP + D-Fructose 1-phosphate + H+ in the cytosol. Ketohexokinase (EC 2.7.1.3), encoded by KHK or KHK.
- D-Fructose 1-phosphate <-> Dihydroxyacetone phosphate + D-Glyceraldehyde in the cytosol. D Fructose 1 phosphate D glyceraldehyde 3 phosphate lyase (EC 4.1.2.13), encoded by ALDOB or ALDOA or ALDOA or ALDOA or ALDOC.
- ATP + D-Glyceraldehyde -> ADP + Glyceraldehyde 3-phosphate + H+ in the cytosol. Triokinase (EC 2.7.1.28), no gene assigned.

Genes: FPGT, ALDOB, ALDOA, ALDOC, PFKFB2, PFKFB1, FBP1, PFKFB4, PFKFB3, FBP2, FCSK, GFUS, GMDS, HKDC1, HK1, HK2, GCK, HK3, KHK, GMPPB, GMPPA, MPI, PGM2, PMM1, PMM2, SORD, AKR1B1, AKR7A2, AKR1A1

Subsystem: Fructose and Mannose Metabolism